Path2Models BMID000000142493: Aminoacyl-tRNA biosynthesis
Organism: Cardinium endosymbiont cEper1 of Encarsia pergandiella
22 reactions and 23 genes.
The model assigns no subsystems; reactions are grouped by the KEGG pathway of their KEGG reaction, so a group may be only a fragment of its pathway. Arrows are two-way because the pipeline did not curate directions.

- H(+) + ATP + L-cysteine zwitterion + tRNA(Cys) <=> diphosphate(3-) + AMP + L-cysteinyl-tRNA(Cys) in the intracellular. L-Cysteine:tRNA(Cys) ligase (AMP-forming) (EC 6.1.1.16), encoded by CAHE_0168.
- ATP + L-glutamate + tRNA(Glu) <=> diphosphate(3-) + AMP + L-glutamyl-tRNA(Glu) in the intracellular. L-glutamate:tRNA(Glu) ligase (AMP-forming) (EC 6.1.1.17, 6.1.1.24), encoded by CAHE_0356.
- H2O + ATP + L-glutamine zwitterion + L-glutamyl-tRNA(Glu) <=> 2 H(+) + ADP + L-glutamate + Gln-tRNA(Gln) + phosphate in the intracellular. Glu-tRNA(Gln):L-glutamine amido-ligase(ADP-forming) (EC 6.3.5.7), encoded by CAHE_0203 or CAHE_0483 or CAHE_0671.
- H2O + ATP + L-glutamine zwitterion + L-aspartyl-tRNA(Asn) <=> 2 H(+) + ADP + L-glutamate + Asn-tRNA(Asn) + phosphate in the intracellular. Asp-tRNA(Asn):L-glutamine amido-ligase (ADP-forming) (EC 6.3.5.6), encoded by CAHE_0203 or CAHE_0483 or CAHE_0671.
- H(+) + diphosphate(3-) + AMP + Asn-tRNA(Asn) <=> L-asparagine zwitterion + ATP + tRNA(Asn) in the intracellular. L-Asparagine:tRNA(Asn) ligase (AMP-forming) (EC 6.1.1.22), encoded by CAHE_0029.
- H(+) + diphosphate(3-) + AMP + L-isoleucyl-tRNA(Ile) <=> L-isoleucine zwitterion + ATP + tRNA(Ile) in the intracellular. L-Isoleucine:tRNA(Ile) ligase (AMP-forming) (EC 6.1.1.5), encoded by CAHE_0599.
- H(+) + diphosphate(3-) + AMP + L-histidyl-tRNA(His) <=> L-histidine zwitterion + ATP + tRNA(His) in the intracellular. L-Histidine:tRNA(His) ligase (AMP-forming) (EC 6.1.1.21), encoded by CAHE_0164.
- H(+) + diphosphate(3-) + AMP + L-phenylalanyl-tRNA(Phe) <=> ATP + tRNA(Phe) + L-phenylalanine in the intracellular. L-Phenylalanine:tRNA(Ala) ligase (AMP-forming) (EC 6.1.1.20), encoded by CAHE_0494 or CAHE_0574.
- 2 H(+) + diphosphate(3-) + AMP + Arg-tRNA(Arg) <=> ATP + L-argininium(1+) + tRNA(Arg) in the intracellular. L-Arginine:tRNA(Arg) ligase (AMP-forming) (EC 6.1.1.19), encoded by CAHE_0207.
- H(+) + diphosphate(3-) + AMP + glycyl-tRNA(Gly) <=> glycine + ATP + tRNA(Gly) in the intracellular. glycine:tRNA(Gly) ligase (AMP-forming) (EC 6.1.1.14), encoded by CAHE_0367.
- ATP + L-aspartate(1-) + tRNA(Asp) <=> diphosphate(3-) + AMP + L-aspartyl-tRNA(Asn) in the intracellular. L-Aspartate:tRNA(Asp) ligase (AMP-forming) (EC 6.1.1.12, 6.1.1.23), encoded by CAHE_0239.
- H(+) + diphosphate(3-) + AMP + L-seryl-tRNA(Ser) <=> ATP + L-serine + tRNA(Ser) in the intracellular. L-Serine:tRNA(Ser) ligase (AMP-forming) (EC 6.1.1.11), encoded by CAHE_0510.
- H(+) + ATP + L-serine + tRNA(Sec) <=> diphosphate(3-) + AMP + L-seryl-tRNA(Sec) in the intracellular. L-serine:tRNASec ligase (AMP-forming) (EC 6.1.1.11), encoded by CAHE_0510.
- H(+) + diphosphate(3-) + AMP + Met-tRNA(Met) <=> ATP + L-methionine zwitterion + tRNA(Met) in the intracellular. L-Methionine:tRNAMet ligase (AMP-forming) (EC 6.1.1.10), encoded by CAHE_0053.
- H(+) + diphosphate(3-) + AMP + L-valyl-tRNA(Val) <=> L-valine zwitterion + ATP + tRNA(Val) in the intracellular. L-Valine:tRNAVal ligase (AMP-forming) (EC 6.1.1.9), encoded by CAHE_0608.
- H(+) + diphosphate(3-) + AMP + Ala-tRNA(Ala) <=> ATP + L-alanine zwitterion + tRNA(Ala) in the intracellular. L-Alanine:tRNA(Ala) ligase (AMP-forming) (EC 6.1.1.7), encoded by CAHE_0756.
- H(+) + ATP + L-lysinium(1+) + MNXM95609 <=> diphosphate(3-) + AMP + L-lysyl-tRNA(Lys) in the intracellular. L-Lysine:tRNALys ligase (AMP-forming) (EC 6.1.1.6), encoded by CAHE_0013.
- H(+) + diphosphate(3-) + AMP + Leu-tRNA(Leu) <=> L-leucine zwitterion + ATP + tRNA(Leu) in the intracellular. L-Leucine:tRNA(Leu) ligase (AMP-forming) (EC 6.1.1.4), encoded by CAHE_0489.
- H(+) + diphosphate(3-) + AMP + L-threonyl-tRNA(Thr) <=> L-threonine zwitterion + ATP + tRNA(Thr) in the intracellular. L-Threonine:tRNA(Thr) ligase (AMP-forming) (EC 6.1.1.3), encoded by CAHE_0249.
- H(+) + diphosphate(3-) + AMP + L-tryptophyl-tRNA(Trp) <=> ATP + tRNA(Trp) + L-tryptophan zwitterion in the intracellular. L-Tryptophan -tRNA(Trp) ligase (AMP-forming) (EC 6.1.1.2), encoded by CAHE_0379.
- H(+) + diphosphate(3-) + AMP + L-tyrosyl-tRNA(Tyr) <=> ATP + L-tyrosine zwitterion + tRNA(Tyr) in the intracellular. L-Tyrosine:tRNA(Tyr) ligase (AMP-forming) (EC 6.1.1.1), encoded by CAHE_0099.
- H(+) + diphosphate(3-) + AMP + L-prolyl-tRNA(Pro) <=> L-proline + ATP + tRNA(Pro) in the intracellular. L-proline:tRNA(Pro) ligase (AMP-forming) (EC 6.1.1.15), encoded by CAHE_0653.